INTRACELLULAR DEMAND in an organism or community that the file does not name
Subsystem of reduced_model_S37 (LewisLabUCSD/iCHO3K), a genome-scale metabolic model of an organism or community that the file does not name. It holds 7 reactions.

Boundary reactions, nucleus, leaves the system: 1-alpha,25-dihydroxyvitamin d3.
Boundary reactions, endoplasmic reticulum, leaves the system: glucosyl, fucosyl-polypeptide; rac-4-hydroxy-4-o-(beta-d-glucuronide)-all-trans-retinoate; glycophosphatidylinositol (gpi) signal sequence (c-terminal peptide).
Boundary reactions, Golgi apparatus, leaves the system: n-acetylneuraminate, galactosyl, n-acetylglucosaminyl, fucosyl-polypeptide; alpha dystroglycan.
Boundary reactions, lysosome, leaves the system: protein-linked asparagine residue (n-glycosylation site).